Peptidoglycan biosynthesis in Shewanella oneidensis
Subsystem of Shewanella_oneidensis_MR-1_SEED_model (cdanielmachado/carveme_paper), a genome-scale metabolic model of Shewanella oneidensis. It holds 7 reactions and 7 genes.
The model file names no subsystems; reactions are grouped by the subsystem or pathway that their identifiers have in BiGG, VMH, KEGG or MetaCyc, so a group may be only a fragment of its pathway.

reaction | equation | compartment | EC | gene rule | PMID
rxn02009_c0: UDP N acetylmuramoyl L alanyl D glutamate L lysine gamma ligase ADP forming | ATP + L-Lysine + UDP-N-acetylmuramoyl-L-alanyl-D-glutamate <-> ADP + Phosphate + H+ + UDP-N-acetylmuramoyl-L-alanyl-D-glutamyl-L-lysine | cytosol_0 | 6.3.2.7 | NP_716405.1 or SO0774 | -
rxn03901_c0: Undecaprenyl-diphosphate phosphohydrolase | H2O + Bactoprenyl diphosphate -> Phosphate + 2 H+ + Undecaprenylphosphate | cytosol_0 | 3.6.1.27 | SO4274 or SO1293 | -
rxn03903_c0: UDPMurAcoyl L Ala D gamma Glu L Lys D Ala D Ala undecaprenyl phosphate phospho N acetylmuramoyl pentapeptide transferase | Undecaprenylphosphate + UDPMurAc(oyl-L-Ala-D-gamma-Glu-L-Lys-D-Ala-D-Ala) <-> UMP + MurAc(oyl-L-Ala-D-gamma-Glu-L-Lys-D-Ala-D-Ala)-diphospho- undecaprenol | cytosol_0 | 2.7.8.13 | SO4222 | -
rxn03904_c0: UDP N acetylmuramoyl L alanyl gamma D glutamyl meso 2 6 diaminopimeloyl D alanyl D alanine undecaprenyl phosphate phospho N acetylmuramoyl pentapeptide transferase | Undecaprenylphosphate + UDP-N-acetylmuramoyl-L-alanyl-D-glutamyl-6-carboxy-L-lysyl-D-alanyl- D-alanine <-> UMP + Undecaprenyl-diphospho-N-acetylmuramoyl-L-alanyl-D-glutamyl-meso-2-6-diaminopimeloyl-D-alanyl-D-alanine | cytosol_0 | 2.7.8.13 | SO4222 | -
rxn03408_c0: UDP N acetyl D glucosamine undecaprenyl diphospho N acetylmuramoyl L alanyl gamma D glutamyl meso 2 6 diaminopimeloyl D alanyl D alanine 4 beta N acetylglucosaminlytransferase | UDP-N-acetylglucosamine + Undecaprenyl-diphospho-N-acetylmuramoyl-L-alanyl-D-glutamyl-meso-2-6-diaminopimeloyl-D-alanyl-D-alanine <-> UDP + Undecaprenyl-diphospho-N-acetylmuramoyl--N-acetylglucosamine-L-ala-D-glu-meso-2-6-diaminopimeloyl-D-ala-D-ala | cytosol_0 | 2.4.1.227 | SO4219 | -
rxn03933_c0: UDP N acetyl D glucosamine N acetyl alpha D muramyloyl L Ala gamma D Glu L Lys D Ala D Ala diphosphoundecaprenol 4 beta N acetylglucosaminlytransferase | UDP-N-acetylglucosamine + MurAc(oyl-L-Ala-D-gamma-Glu-L-Lys-D-Ala-D-Ala)-diphospho- undecaprenol <-> UDP + Undecaprenyl-diphospho-N-acetylmuramoyl-(N-acetylglucosamine)-L-alanyl-gamma-D-glutamyl-L-lysyl-D-alanyl-D-alanine | cytosol_0 | 2.4.1.227 | SO4219 | -
rxn03407_c0: Undecaprenyl diphospho N acetylmuramoyl N acetylglucosamine L alanyl gamma D glutamyl L lysyl D alanyl D alanine ammonia ligase ADP forming | ATP + NH3 + Undecaprenyl-diphospho-N-acetylmuramoyl-(N-acetylglucosamine)-L-alanyl-gamma-D-glutamyl-L-lysyl-D-alanyl-D-alanine -> ADP + Phosphate + H+ + Undecaprenyl-diphospho-N-acetylmuramoyl-(N-acetylglucosamine)-L-alanyl-D-isoglutaminyl-L-lysyl-D-alanyl-D-alanine | cytosol_0 | 6.3.5.- | SO4410 | -

Genes: SO4219, SO4222, NP_716405.1, SO0774, SO4410, SO4274, SO1293